1496.3076.PATRIC.KEGGprot.bhi (csbl/cdifficile_diet_interactions): Alanine, aspartate and glutamate metabolism
Organism: an organism or community that the file does not name
19 reactions and 37 genes.
The model file names no subsystems; reactions are grouped by the subsystem or pathway that their identifiers have in BiGG, VMH, KEGG or MetaCyc, so a group may be only a fragment of its pathway.
Identifiers like pdc:CDIF630_03000 are KEGG genes, often of other species, which seem to stand in for this genome's matching genes.

- 2-Oxosuccinamate + H2O <-> NH3 + Oxaloacetate in the cytosol. 2-Oxosuccinamate amidohydrolase (EC 3.5.1.-, 3.5.1.3), encoded by pdc:CDIF630_03000 or pdc:CDIF630_00615.
- 2-Oxoglutaramate + H2O <-> NH3 + 2-Oxoglutarate in the cytosol. 2-Oxoglutaramate amidohydrolase (EC 3.5.1.-, 3.5.1.111, 3.5.1.3), encoded by pdc:CDIF630_03000 or pdc:CDIF630_00615.
- NADP + 2 L-Glutamate <-> NADPH + 2-Oxoglutarate + L-Glutamine + H+ in the cytosol. GOGAT (EC 1.4.1.13), encoded by phx:KGNDJEFE_01414 or rev:HUE57_11660 or cdf:CD630_15370 or fva:FV113G1_09890.
- H2O + NADP + L-Glutamate <-> NADPH + NH3 + 2-Oxoglutarate + H+ in the cytosol. Glutamate Dehydrogenase 2 (EC 1.4.1.3, 1.4.1.4), encoded by phx:KGNDJEFE_01414 or rev:HUE57_11660 or cdf:CD630_15370 or mbj:KQ51_01037 or fva:FV113G1_09890.
- GABA + 2-Oxoglutarate <-> 4-Oxobutanoate + L-Glutamate in the cytosol. Gaba Transaminase (EC 2.6.1.19), encoded by cdf:CD630_21580.
- L-Glutamine + D-fructose-6-phosphate <-> L-Glutamate + D-Glucosamine phosphate in the cytosol. Glucosamine--Fructose-6-Phosphate Aminotransferase (Isomerizing) (EC 2.6.1.16), encoded by cdc:CD196_0132 or lfb:C1X05_09295 or bprl:CL2_10100.
- ATP + NH3 + L-Glutamate -> ADP + Phosphate + L-Glutamine + H+ in the cytosol. Glutamate-Ammonia Ligase (EC 6.3.1.2), encoded by cdf:CD630_13430.
- H2O + L-Glutamine -> NH3 + L-Glutamate in the cytosol. GLUN (EC 3.5.1.2, 3.5.1.38, 6.3.5.4), encoded by cdf:CD630_35890 or cdc:CD196_3382 or hht:F506_08165 or cdf:CD630_05580 or cdf:CD630_35880 or haxi:HAALTHF_04080n or cdf:CD630_35910.
- H2O + NAD + L-Glutamate <-> NADH + NH3 + 2-Oxoglutarate + H+ in the cytosol. L-Glutamate:NAD+ oxidoreductase (deaminating) (EC 1.4.1.2, 1.4.1.3, 1.4.1.4), encoded by cdf:CD630_01790.
- H2O + ATP + L-Aspartate + L-Glutamine -> L-Asparagine + PPi + AMP + L-Glutamate + 2 H+ in the cytosol. AS (EC 6.3.5.4), encoded by cdf:CD630_16320 or cdc:CD196_0376.
- H2O + L-Asparagine -> NH3 + L-Aspartate in the cytosol. ASNN (EC 3.5.1.1, 3.5.1.38), encoded by hht:F506_08165 or oan:Oant_0630 or cdf:CD630_25160 or lec:LGMK_02530.
- L-Aspartate + ATP + Citrulline -> L-Argininosuccinate + PPi + AMP + 2 H+ in the cytosol. ARGSS (EC 6.3.4.5), encoded by cdf:CD630_17850.
- L-Argininosuccinate <-> L-Arginine + Fumarate in the cytosol. 2-(Nomega-L-arginino)succinate arginine-lyase (fumarate-forming) (EC 4.3.2.1), encoded by cdf:CD630_25000.
- L-Aspartate <-> NH3 + Fumarate in the cytosol. L-Aspartate ammonia-lyase (EC 3.5.1.38, 4.3.1.1), encoded by caby:Cabys_2095 or slr:L21SP2_1966 or nev:NTE_00759.
- H2O + O2 + L-Aspartate -> Oxaloacetate + NH3 + H2O2 in the cytosol. L-ASPARTATE-OXIDASE-RXN (EC 1.4.3.16, 1.4.3.2), encoded by cdf:CD630_23710.
- L-Aspartate + H+ -> CO2 + L-Alanine in the cytosol. L-Aspartate 4-Carboxy-Lyase (L-Alanine-Forming) (EC 4.1.1.12), encoded by cdf:CD630_25150.
- L-Alanine + Glyoxalate <-> Pyruvate + Glycine in the cytosol. Alanine--Glyoxylate Aminotransferase (EC 2.6.1.44), encoded by pcl:Pcal_1612 or cex:CSE_12940.
- L-Aspartate <-> D-Aspartate in the cytosol. Aspartate Racemase (EC 5.1.1.13), encoded by cdc:CD196_2111 or cdc:CD196_1898.
- ATP + NH3 + L-Aspartate -> PPi + AMP + 2 H+ + L-Asparagine in the cytosol. L-Aspartate:ammonia ligase (AMP-forming) (EC 6.3.1.1, 6.3.5.4), encoded by cdf:CD630_26950.

Genes: cdf:CD630_35890, cdc:CD196_3382, hht:F506_08165, cdf:CD630_05580, cdf:CD630_35880, haxi:HAALTHF_04080n, cdf:CD630_35910, cdf:CD630_17850, cdf:CD630_23710, phx:KGNDJEFE_01414, rev:HUE57_11660, cdf:CD630_15370, fva:FV113G1_09890, mbj:KQ51_01037, cdf:CD630_21580, pcl:Pcal_1612, cex:CSE_12940, cdf:CD630_16320, cdc:CD196_0376, cdf:CD630_25150, cdc:CD196_0132, lfb:C1X05_09295, bprl:CL2_10100, oan:Oant_0630, cdf:CD630_25160, lec:LGMK_02530, caby:Cabys_2095, slr:L21SP2_1966, nev:NTE_00759, cdf:CD630_13430, cdc:CD196_2111, cdc:CD196_1898, cdf:CD630_26950, cdf:CD630_25000, pdc:CDIF630_03000, pdc:CDIF630_00615, cdf:CD630_01790